AGORA2 Acinetobacter baumannii ANC 4097: Vitamin B6 metabolism
Organism: Acinetobacter baumannii ANC 4097
10 reactions and 8 genes.

- D-Erythrose 4-phosphate + H2O + NAD+ ⇌ 4-Phospho-D-erythronate + 2 H+ + NADH in the cytosol. Erythrose 4-phosphate dehydrogenase (EC 1.2.1.72), encoded by 1217638.3.1238.peg.
- 4-Phospho-D-erythronate + NAD+ ⇌ H+ + NADH + 2-Oxo-3-hydroxy-4-phosphobutanoate in the cytosol. Erythronate 4-phosphate (4per) dehydrogenase (EC 1.1.1.290), encoded by 1217638.3.2977_3.peg.
- L-glutamate + 2-Oxo-3-hydroxy-4-phosphobutanoate ⇌ 2-Oxoglutarate + O-Phospho-4-hydroxy-L-threonine in the cytosol. O-Phospho-4-hydroxy-L-threonine:2-oxoglutarate aminotransferase (EC 2.6.1.52), encoded by 1217638.3.2953.peg.
- H2O + O-Phospho-4-hydroxy-L-threonine → 4-Hydroxy-L-threonine + phosphate in the cytosol. 4-Hydroxy-L-threonine synthase (EC 4.2.3.1), encoded by F912_RS07075.
- NAD+ + O-Phospho-4-hydroxy-L-threonine ⇌ 2-Amino-3-oxo-4-phosphonooxybutyrate + H+ + NADH in the cytosol. NAD-dependent threonine 4-phosphate dehydrogenase (EC 1.1.1.262), encoded by 1217638.3.3919_6.peg.
- 3-Amino-2-oxopropyl phosphate + 1-deoxy-D-xylulose 5-phosphate → 2 H2O + H+ + Pyridoxine 5-phosphate + phosphate in the cytosol. pyridoxine 5-phosphate synthase (EC 2.6.99.2), encoded by 1217638.3.2885.peg.
- O2 + Pyridoxine 5-phosphate → Hydrogen peroxide + Pyridoxal 5-phosphate in the cytosol. Pyridoxine 5-Phosphate Oxidase (EC 1.4.3.5), encoded by 1217638.3.3695.peg.
- NAD+ + Pyridoxine 5-phosphate → H+ + NADH + Pyridoxal 5-phosphate in the cytosol. pyridoxine 5-phosphate oxidase (anaerboic (EC 1.4.3.5), no gene assigned.
- Glyceraldehyde 3-phosphate + L-glutamine + D-ribulose 5-phosphate(2-) → L-glutamate + 3 H2O + H+ + phosphate + Pyridoxal 5-phosphate in the cytosol. Pyridoxine biosynthesis glutamine amidotransferase (EC 2.4.2.-), no gene assigned.
- H2O + O2 + Pyridoxamine 5-phosphate → Hydrogen peroxide + Ammonium + Pyridoxal 5-phosphate in the cytosol. Pyridoxamine 5-Phosphate Oxidase (EC 1.4.3.5), encoded by F912_RS23990.